A KEGG organism pathway
Organism: Yersinia pestis 91001 (biovar Microtus) (Prokaryotes > Bacteria > Enterobacteria > Yersinia)
Genes are placed on KEGG's reference pathway by orthology. The organism may not use every step.

## Reaction sequence 1 (genes listed for only part of it)
(1) D-Glucose 1-phosphate => UDP-glucose. UTP + D-Glucose 1-phosphate <=> Diphosphate + UDP-glucose (R00289, EC 2.7.7.9). Catalysed by UTP--glucose-1-phosphate uridylyltransferase: galU1 (YP_1428), galF (YP_1429).
(2) UDP-glucose => Amylose. Reaction R00292. No gene is listed for this step.
(3) From the substrate of step 1: D-Glucose 1-phosphate => ADP-glucose. ATP + D-Glucose 1-phosphate <=> Diphosphate + ADP-glucose (R00948, EC 2.7.7.27). Catalysed by glucose-1-phosphate adenylyltransferase: glgC (YP_3302).
(4) ADP-glucose => Amylose. ADP-glucose + Amylose <=> ADP + Amylose (R02421, EC 2.4.1.21). Catalysed by starch synthase: glgA (YP_3301).
(5) Amylose <=> Starch (R02110, EC 2.4.1.18). Catalysed by 1,4-alpha-glucan branching enzyme: glgB (YP_3304).

## Reaction sequence 2
(1) Starch => D-Glucose 1-phosphate. Starch + Orthophosphate <=> Amylose + D-Glucose 1-phosphate (R02111, EC 2.4.1.1). Catalysed by glycogen phosphorylase: glgP (YP_3300); 4-alpha-glucanotransferase: malQ (YP_0127); glycogen debranching enzyme: glgX (YP_3303).
(2) D-Glucose 1-phosphate <=> D-Glucose 6-phosphate (R08639, EC 5.4.2.2). Catalysed by phosphoglucomutase: pgm (YP_2488).

## Further reactions
  D-Glucose 1-phosphate => CDP-glucose. CTP + D-Glucose 1-phosphate <=> Diphosphate + CDP-glucose (R00956, EC 2.7.7.33). Catalysed by glucose-1-phosphate cytidylyltransferase: ddhA (YP_0815).
  D-Glucose => D-Glucose 6-phosphate. ATP + D-Glucose <=> ADP + D-Glucose 6-phosphate (R00299, EC 2.7.1.2). Catalysed by glucokinase: glk (YP_2602).
  D-Glucose 6-phosphate <=> D-Fructose 6-phosphate (R00771, EC 5.3.1.9). Catalysed by glucose-6-phosphate isomerase: pgi (YP_3080).
  alpha,alpha'-Trehalose 6-phosphate => D-Glucose + D-Glucose 6-phosphate. H2O + alpha,alpha'-Trehalose 6-phosphate <=> D-Glucose + D-Glucose 6-phosphate (R00837, EC 3.2.1.93). Catalysed by trehalose-6-phosphate hydrolase: treC (YP_3848).
  alpha,alpha-Trehalose => alpha,alpha'-Trehalose 6-phosphate. alpha,alpha-Trehalose + Protein N(pi)-phospho-L-histidine <=> alpha,alpha'-Trehalose 6-phosphate + Protein histidine (R02780, EC 2.7.1.201). Catalysed by sugar PTS system EIIA component: crr (YP_2620); trehalose PTS system EIIBC or EIIBCA component: treB (YP_3847).
  Cellobiose => D-Glucose. Cellobiose + H2O <=> 2 D-Glucose (R00306, EC 3.2.1.21). Catalysed by beta-glucosidase: bglX2 (YP_2934), bglB (YP_1160).
  Cellobiose => 6-Phospho-beta-D-glucosyl-(1,4)-D-glucose. Protein N(pi)-phospho-L-histidine + Cellobiose <=> Protein histidine + 6-Phospho-beta-D-glucosyl-(1,4)-D-glucose (R11172, EC 2.7.1.205). Catalysed by cellobiose PTS system EIIA component: celC (YP_2482); cellobiose PTS system EIIB component: celA (YP_2480); cellobiose PTS system EIIC component: celB (YP_2481).
  6-Phospho-beta-D-glucosyl-(1,4)-D-glucose => D-Glucose 6-phosphate + D-Glucose. 6-Phospho-beta-D-glucosyl-(1,4)-D-glucose + H2O <=> D-Glucose + D-Glucose 6-phosphate (R00839, EC 3.2.1.86). Catalysed by 6-phospho-beta-glucosidase: bglA (YP_0886).
  Cellodextrin => Cellobiose + D-Glucose. Cellodextrin + (n-2) H2O <=> (n-2) D-Glucose + Cellobiose (R02887, EC 3.2.1.21). Catalysed by beta-glucosidase: bglX2, bglB.
  Starch <=> Dextrin + Maltose (R02112, EC 3.2.1.1). Catalysed by alpha-amylase: malS (YP_3989).
  Maltose => D-Glucose. Maltose + H2O <=> 2 D-Glucose (R00028, EC 3.2.1.20). Catalysed by alpha-glucosidase: YP_3545, malZ (YP_0732).
  Maltose => Maltose 6'-phosphate. Protein N(pi)-phospho-L-histidine + Maltose <=> Protein histidine + Maltose 6'-phosphate (R04111, EC 2.7.1.208). Catalysed by sugar PTS system EIIA component: crr.
  Maltose => D-Glucose + Amylose. Amylose + n D-Glucose <=> n Maltose (R05196, EC 2.4.1.25). Catalysed by 4-alpha-glucanotransferase: malQ.
  Maltodextrin => Maltose. Maltodextrin + H2O <=> Maltose (R11262, EC 3.2.1.1). Catalysed by alpha-amylase: malS.
  Sucrose => D-Glucose + D-Fructose. Sucrose + H2O <=> D-Fructose + D-Glucose (R00801, EC 3.2.1.20). Catalysed by alpha-glucosidase: YP_3545, malZ.
  D-Fructose => D-Fructose 6-phosphate. ATP + D-Fructose <=> ADP + D-Fructose 6-phosphate (R00760, EC 2.7.1.4). Catalysed by fructokinase: nagC1 (YP_0724).
  beta-D-Glucoside => D-Glucose. beta-D-Glucoside + H2O <=> D-Glucose + ROH (R03527, EC 3.2.1.21). Catalysed by beta-glucosidase: bglX2, bglB.

The pathway described above: Starch and sucrose metabolism - Yersinia pestis 91001 (biovar Microtus)
KEGG pathway ypm00500
Class: Metabolism > Carbohydrate metabolism

## Modules complete in this genome
  Glycogen degradation, glycogen => glucose-6P (M00855)
  Glycogen biosynthesis, glucose-1P => glycogen/starch (M00854)
